Viral life cycle - HIV-1 - Corynebacterium urealyticum DSM 7109
KEGG pathway cur03250
Organism: Corynebacterium urealyticum DSM 7109 (Prokaryotes > Bacteria > Actinomycetota > Corynebacterium)
Genes are placed on KEGG's reference pathway by orthology. The organism may not use every step.
Class: Genetic Information Processing > Information processing in viruses

Genes
* cu0050: peptidyl-prolyl cis-trans isomerase A (cyclophilin A) [K03767; EC 5.2.1.8]
